SRR9219868.asm1 (Gibbons-Lab/2021_microbiome_course_data): PHAs Metabolism
Organism: an organism or community that the file does not name
73 reactions and 3 genes.
The model file names no subsystems; reactions are grouped by the subsystem or pathway that their identifiers have in BiGG, VMH, KEGG or MetaCyc, so a group may be only a fragment of its pathway.

1. 3 Hydroxyacyl ACPCoA Transacylase (3HAACOAT80)
   (R)-3-Hydroxyoctanoyl-[acyl-carrier protein] + Coenzyme A ⇌ Acyl carrier protein + (R)-Hydroxyoctanoyl-CoA  (cytosol)

2. R hydroxy acyl CoA thioesterase  C80 (RHACOAE80)
   (R)-Hydroxyoctanoyl-CoA + H2O → 3 hydroxyoctanoic acid + Coenzyme A + H+  (cytosol)
   Genes: k141_239_9

3. R 3 Hydroxyacid Acyl CoA Synthetase  C80 (ACSPHAC80)
   3 hydroxyoctanoic acid + ATP + Coenzyme A → (R)-Hydroxyoctanoyl-CoA + AMP + Diphosphate  (cytosol)
   Genes: k141_86_112

4. 3R  3 Hydroxyacyl CoANADP oxidoreductase (RHACOAR80), EC 1.1.1.36
   3-Oxooctanoyl-CoA + H+ + Nicotinamide adenine dinucleotide phosphate - reduced ⇌ (R)-Hydroxyoctanoyl-CoA + Nicotinamide adenine dinucleotide phosphate  (cytosol)
   Genes: k141_213_52

5. R 3 Hydroxyacid Acyl CoA Synthetase  C40 (ACSPHAC40)
   ATP + (R)-3-Hydroxybutanoate + Coenzyme A → (R)-3-Hydroxybutyryl-CoA + AMP + Diphosphate  (cytosol)
   Genes: k141_86_112

6. 3 Hydroxy 4 Acetylthiobutanoyl CoA Hydrolase (HATBH)
   3 Hydroxy 4 acetylthiobutanyl CoA + H2O → 3 Hydroxy 4 acetylthiobutanoic acid + Coenzyme A + H+  (cytosol)
   Genes: k141_239_9

7. 3R  3 Hydroxyacyl CoANADP oxidoreductase (RHACOAR100), EC 1.1.1.36
   3-Oxodecanoyl-CoA + H+ + Nicotinamide adenine dinucleotide phosphate - reduced ⇌ (R)-Hydroxydecanoyl-CoA + Nicotinamide adenine dinucleotide phosphate  (cytosol)
   Genes: k141_213_52

8. R hydroxy acyl CoA thioesterase  C100 (RHACOAE100)
   (R)-Hydroxydecanoyl-CoA + H2O → 3 hydroxydecanoic acid + Coenzyme A + H+  (cytosol)
   Genes: k141_239_9

9. R 3 Hydroxyacid Acyl CoA Synthetase  C100 (ACSPHAC100)
   3 hydroxydecanoic acid + ATP + Coenzyme A → (R)-Hydroxydecanoyl-CoA + AMP + Diphosphate  (cytosol)
   Genes: k141_86_112

10. 3R  3 Hydroxyacyl CoANADP oxidoreductase (RHACOAR101)
   3 oxo 4Z decenoyl CoA + H+ + Nicotinamide adenine dinucleotide phosphate - reduced ⇌ 3 Hydroxy 4Z decenoyl CoA + Nicotinamide adenine dinucleotide phosphate  (cytosol)
   Genes: k141_213_52

11. 3 hydroxyacyl Coa dehydratase   R  3 hydroxy  4Z  decenyl CoA (RECOAH26)
   3 Hydroxy 4Z decenoyl CoA ⇌ 2 trans 4 cis decadienoyl CoA + H2O  (cytosol)

12. R hydroxy phenyl acyl CoA thioesterase  C101 (RHACOAEP101)
   3 Hydroxy 4Z decenoyl CoA + H2O → 3 Hydroxy 4Z decenic acid + Coenzyme A + H+  (cytosol)
   Genes: k141_239_9

13. R 3 Hydroxyacid Acyl CoA Synthetase  C101 (ACSPHAC101)
   3 Hydroxy 4Z decenic acid + ATP + Coenzyme A → 3 Hydroxy 4Z decenoyl CoA + AMP + Diphosphate  (cytosol)
   Genes: k141_86_112

14. R  Hydroxyacyl CoANADP oxidoreductase (RHACOAR120)
   3-Oxododecanoyl-CoA + H+ + Nicotinamide adenine dinucleotide phosphate - reduced ⇌ (R)-3-Hydroxydodecanoyl-CoA + Nicotinamide adenine dinucleotide phosphate  (cytosol)
   Genes: k141_213_52

15. R hydroxy acyl CoA thioesterase  C120 (RHACOAE120)
   (R)-3-Hydroxydodecanoyl-CoA + H2O → 3 Hydroxydodecanoic acid + Coenzyme A + H+  (cytosol)
   Genes: k141_239_9

16. R 3 Hydroxyacid Acyl CoA Synthetase  C120 (ACSPHAC120)
   3 Hydroxydodecanoic acid + ATP + Coenzyme A → (R)-3-Hydroxydodecanoyl-CoA + AMP + Diphosphate  (cytosol)
   Genes: k141_86_112

17. R  Hydroxyacyl CoANADP oxidoreductase (RHACOAR121d5)
   3 oxo 5Z dodedecenyl CoA + H+ + Nicotinamide adenine dinucleotide phosphate - reduced ⇌ (R)-Hydroxydodecanoyl-5-en-CoA + Nicotinamide adenine dinucleotide phosphate  (cytosol)
   Genes: k141_213_52

18. R hydroxy acyl CoA thioesterase  C121 (RHACOAE121)
   (R)-Hydroxydodecanoyl-5-en-CoA + H2O → 3 Hydroxydodecanoic 5 en acid + Coenzyme A + H+  (cytosol)
   Genes: k141_239_9

19. R 3 Hydroxyacid Acyl CoA Synthetase  C121 (ACSPHAC121)
   3 Hydroxydodecanoic 5 en acid + ATP + Coenzyme A → (R)-Hydroxydodecanoyl-5-en-CoA + AMP + Diphosphate  (cytosol)
   Genes: k141_86_112

20. R  Hydroxyacyl CoANADP oxidoreductase (RHACOAR121d6)
   3 oxo 6Z dodedecenyl CoA + H+ + Nicotinamide adenine dinucleotide phosphate - reduced ⇌ 3 hydroxy 6Z dodedecenyl CoA + Nicotinamide adenine dinucleotide phosphate  (cytosol)
   Genes: k141_213_52

21. R hydroxy acyl CoA thioesterase  C121d6 (RHACOAE121d6)
   3 hydroxy 6Z dodedecenyl CoA + H2O → 3 Hydroxydodecanoic 6 en acid + Coenzyme A + H+  (cytosol)
   Genes: k141_239_9

22. R 3 Hydroxyacid Acyl CoA Synthetase  C121d6 (ACSPHAC121d6)
   3 Hydroxydodecanoic 6 en acid + ATP + Coenzyme A → 3 hydroxy 6Z dodedecenyl CoA + AMP + Diphosphate  (cytosol)
   Genes: k141_86_112

23. 3R  3 Hydroxyacyl CoANADP oxidoreductase (RHACOAR140), EC 1.1.1.36
   3-Oxotetradecanoyl-CoA + H+ + Nicotinamide adenine dinucleotide phosphate - reduced ⇌ (R)-3-hydroxytetradecanoyl-coa + Nicotinamide adenine dinucleotide phosphate  (cytosol)
   Genes: k141_213_52

24. R hydroxy acyl CoA thioesterase  C140 (RHACOAE140)
   (R)-3-hydroxytetradecanoyl-coa + H2O → 3 Hydroxytetradecanoic acid + Coenzyme A + H+  (cytosol)
   Genes: k141_239_9

25. R 3 Hydroxyacid Acyl CoA Synthetase  C140 (ACSPHAC140)
   3 Hydroxytetradecanoic acid + ATP + Coenzyme A → (R)-3-hydroxytetradecanoyl-coa + AMP + Diphosphate  (cytosol)
   Genes: k141_86_112

26. R  Hydroxyacyl CoANADP oxidoreductase (RHACOAR141d5)
   3 oxo 5Z tetradecenyl CoA + H+ + Nicotinamide adenine dinucleotide phosphate - reduced ⇌ 3 hydroxy 5Z tetradecenyl CoA + Nicotinamide adenine dinucleotide phosphate  (cytosol)
   Genes: k141_213_52

27. R hydroxy acyl CoA thioesterase  C141 (RHACOAE141d5)
   3 hydroxy 5Z tetradecenyl CoA + H2O → 3 hydroxy 5Z tetradecenic acid + Coenzyme A + H+  (cytosol)
   Genes: k141_239_9

28. R 3 Hydroxyacid Acyl CoA Synthetase  C141 (ACSPHAC141d5)
   3 hydroxy 5Z tetradecenic acid + ATP + Coenzyme A → 3 hydroxy 5Z tetradecenyl CoA + AMP + Diphosphate  (cytosol)
   Genes: k141_86_112

29. R  Hydroxyacyl CoANADP oxidoreductase (RHACOAR141d7)
   3 oxo 7Z tetradecenyl CoA + H+ + Nicotinamide adenine dinucleotide phosphate - reduced ⇌ (R)-3-hydroxy-cis-myristol-7-eoyl-CoA + Nicotinamide adenine dinucleotide phosphate  (cytosol)
   Genes: k141_213_52

30. R hydroxy acyl CoA thioesterase  C141 (RHACOAE141)
   (R)-3-hydroxy-cis-myristol-7-eoyl-CoA + H2O → 3 hydroxy cis myristol 7 en + Coenzyme A + H+  (cytosol)
   Genes: k141_239_9

31. R 3 Hydroxyacid Acyl CoA Synthetase  C141 (ACSPHAC141)
   3 hydroxy cis myristol 7 en + ATP + Coenzyme A → (R)-3-hydroxy-cis-myristol-7-eoyl-CoA + AMP + Diphosphate  (cytosol)
   Genes: k141_86_112

32. R  Hydroxyacyl CoANADP oxidoreductase (RHACOAR142)
   3 oxo 5Z 8Z tetradec dienyl CoA + H+ + Nicotinamide adenine dinucleotide phosphate - reduced ⇌ 3 hydroxy 5Z 8Z tetradecedienyl CoA + Nicotinamide adenine dinucleotide phosphate  (cytosol)
   Genes: k141_213_52

33. R hydroxy acyl CoA thioesterase  C142 (RHACOAE142)
   3 hydroxy 5Z 8Z tetradecedienyl CoA + H2O → 3 hydroxy 5Z 8Z tetradecedienic acid + Coenzyme A + H+  (cytosol)
   Genes: k141_239_9

34. R 3 Hydroxyacid Acyl CoA Synthetase  C142 (ACSPHAC142)
   3 hydroxy 5Z 8Z tetradecedienic acid + ATP + Coenzyme A → 3 hydroxy 5Z 8Z tetradecedienyl CoA + AMP + Diphosphate  (cytosol)
   Genes: k141_86_112

35. 3R  3 Hydroxyacyl CoANADP oxidoreductase (RHACOAR60), EC 1.1.1.36
   3-Oxohexanoyl-CoA + H+ + Nicotinamide adenine dinucleotide phosphate - reduced ⇌ (R)-Hydroxyhexanoyl-CoA + Nicotinamide adenine dinucleotide phosphate  (cytosol)
   Genes: k141_213_52

36. R hydroxy acyl CoA thioesterase  C60 (RHACOAE60)
   (R)-Hydroxyhexanoyl-CoA + H2O → 3 hydroxyhexanoic acid + Coenzyme A + H+  (cytosol)
   Genes: k141_239_9

37. R 3 Hydroxyacid Acyl CoA Synthetase  C60 (ACSPHAC60)
   3 hydroxyhexanoic acid + ATP + Coenzyme A → (R)-Hydroxyhexanoyl-CoA + AMP + Diphosphate  (cytosol)
   Genes: k141_86_112

38. 3R  3 Hydroxyacyl CoANADP oxidoreductase (RHACOAR70)
   3 oxoheptanoyl CoA + H+ + Nicotinamide adenine dinucleotide phosphate - reduced ⇌ 3 Hydroxyheptanoyl CoA + Nicotinamide adenine dinucleotide phosphate  (cytosol)
   Genes: k141_213_52

39. R hydroxy acyl CoA thioesterase  C70 (RHACOAE70)
   3 Hydroxyheptanoyl CoA + H2O → 3 hydroxyheptanoic acid + Coenzyme A + H+  (cytosol)
   Genes: k141_239_9

40. R 3 Hydroxyacid Acyl CoA Synthetase  C70 (ACSPHAC70)
   3 hydroxyheptanoic acid + ATP + Coenzyme A → 3 Hydroxyheptanoyl CoA + AMP + Diphosphate  (cytosol)
   Genes: k141_86_112

41. 3R  3 Hydroxyacyl CoANADP oxidoreductase (RHACOAR90)
   3 Oxononanoyl CoA + H+ + Nicotinamide adenine dinucleotide phosphate - reduced ⇌ 3 Hydroxynonanoyl CoA + Nicotinamide adenine dinucleotide phosphate  (cytosol)
   Genes: k141_213_52

42. R hydroxy acyl CoA thioesterase  C90 (RHACOAE90)
   3 Hydroxynonanoyl CoA + H2O → 3 hydroxynonanoic acid + Coenzyme A + H+  (cytosol)
   Genes: k141_239_9

43. R 3 Hydroxyacid Acyl CoA Synthetase  C90 (ACSPHAC90)
   3 hydroxynonanoic acid + ATP + Coenzyme A → 3 Hydroxynonanoyl CoA + AMP + Diphosphate  (cytosol)
   Genes: k141_86_112

44. R  Hydroxyacyl CoANADP oxidoreductase (RHACOARP100)
   3 Oxophenyldecanoyl CoA + H+ + Nicotinamide adenine dinucleotide phosphate - reduced ⇌ 3 Hydroxyphenyldecanoyl CoA + Nicotinamide adenine dinucleotide phosphate  (cytosol)
   Genes: k141_213_52

45. R hydroxy phenyl acyl CoA thioesterase  Phenyl C100 (RHACOAEP100)
   3 Hydroxyphenyldecanoyl CoA + H2O → 3 Hydroxy 10 phenyldecanoic acid + Coenzyme A + H+  (cytosol)
   Genes: k141_239_9

46. R 3 Hydroxyacid Acyl CoA Synthetase  Phenyl C100 (ACSPHACP100)
   3 Hydroxy 10 phenyldecanoic acid + ATP + Coenzyme A → 3 Hydroxyphenyldecanoyl CoA + AMP + Diphosphate  (cytosol)
   Genes: k141_86_112

47. R  Hydroxyacyl CoANADP oxidoreductase (RHACOARP40)
   3 Oxophenylbutanoyl CoA + H+ + Nicotinamide adenine dinucleotide phosphate - reduced ⇌ 3 Hydroxyphenylbutanoyl CoA + Nicotinamide adenine dinucleotide phosphate  (cytosol)
   Genes: k141_213_52

48. R hydroxy phenyl acyl CoA thioesterase  Phenyl C40 (RHACOAEP40)
   3 Hydroxyphenylbutanoyl CoA + H2O → 3 Hydroxyphenylbutanoic acid + Coenzyme A + H+  (cytosol)
   Genes: k141_239_9

49. R 3 Hydroxyacid Acyl CoA Synthetase  Phenyl C40 (ACSPHACP40)
   3 Hydroxyphenylbutanoic acid + ATP + Coenzyme A → 3 Hydroxyphenylbutanoyl CoA + AMP + Diphosphate  (cytosol)
   Genes: k141_86_112

50. R  Hydroxyacyl CoANADP oxidoreductase (RHACOARP50)
   3 Oxophenylpentanoyl CoA + H+ + Nicotinamide adenine dinucleotide phosphate - reduced ⇌ 3 Hydroxyphenylpentanoyl CoA + Nicotinamide adenine dinucleotide phosphate  (cytosol)
   Genes: k141_213_52

51. R hydroxy phenyl acyl CoA thioesterase  Phenyl C50 (RHACOAEP50)
   3 Hydroxyphenylpentanoyl CoA + H2O → 3 Hydroxy 5 phenylpentanoic acic + Coenzyme A + H+  (cytosol)
   Genes: k141_239_9

52. R 3 Hydroxyacid Acyl CoA Synthetase  Phenyl C50 (ACSPHACP50)
   3 Hydroxy 5 phenylpentanoic acic + ATP + Coenzyme A → 3 Hydroxyphenylpentanoyl CoA + AMP + Diphosphate  (cytosol)
   Genes: k141_86_112

53. R  Hydroxyacyl CoANADP oxidoreductase (RHACOARP60)
   3 Oxophenylhexanoyl CoA + H+ + Nicotinamide adenine dinucleotide phosphate - reduced ⇌ 3 Hydroxyphenylhexanoyl CoA + Nicotinamide adenine dinucleotide phosphate  (cytosol)
   Genes: k141_213_52

54. R hydroxy phenyl acyl CoA thioesterase  Phenyl C60 (RHACOAEP60)
   3 Hydroxyphenylhexanoyl CoA + H2O → 3 Hydroxy 6 phenylhexanoic acid + Coenzyme A + H+  (cytosol)
   Genes: k141_239_9

55. R 3 Hydroxyacid Acyl CoA Synthetase  Phenyl C60 (ACSPHACP60)
   3 Hydroxy 6 phenylhexanoic acid + ATP + Coenzyme A → 3 Hydroxyphenylhexanoyl CoA + AMP + Diphosphate  (cytosol)
   Genes: k141_86_112

56. R  Hydroxyacyl CoANADP oxidoreductase (RHACOARP70)
   3 Oxophenylheptanoyl CoA + H+ + Nicotinamide adenine dinucleotide phosphate - reduced ⇌ 3 Hydroxyphenylheptanoyl CoA + Nicotinamide adenine dinucleotide phosphate  (cytosol)
   Genes: k141_213_52

57. R hydroxy phenyl acyl CoA thioesterase  Phenyl C70 (RHACOAEP70)
   3 Hydroxyphenylheptanoyl CoA + H2O → 3 Hydroxy 7 phenylheptanoic acid + Coenzyme A + H+  (cytosol)
   Genes: k141_239_9

58. R 3 Hydroxyacid Acyl CoA Synthetase  Phenyl C70 (ACSPHACP70)
   3 Hydroxy 7 phenylheptanoic acid + ATP + Coenzyme A → 3 Hydroxyphenylheptanoyl CoA + AMP + Diphosphate  (cytosol)
   Genes: k141_86_112

59. R  Hydroxyacyl CoANADP oxidoreductase (RHACOARP80)
   3 Oxophenyloctanoyl CoA + H+ + Nicotinamide adenine dinucleotide phosphate - reduced ⇌ 3 Hydroxyphenyloctanoyl CoA + Nicotinamide adenine dinucleotide phosphate  (cytosol)
   Genes: k141_213_52

60. R hydroxy phenyl acyl CoA thioesterase  Phenyl C80 (RHACOAEP80)
   3 Hydroxyphenyloctanoyl CoA + H2O → 3 Hydroxy 8 phenyloctanoic acid + Coenzyme A + H+  (cytosol)
   Genes: k141_239_9

61. R 3 Hydroxyacid Acyl CoA Synthetase  Phenyl C80 (ACSPHACP80)
   3 Hydroxy 8 phenyloctanoic acid + ATP + Coenzyme A → 3 Hydroxyphenyloctanoyl CoA + AMP + Diphosphate  (cytosol)
   Genes: k141_86_112

62. R  Hydroxyacyl CoANADP oxidoreductase (RHACOARP90)
   3 Oxophenylnonanoyl CoA + H+ + Nicotinamide adenine dinucleotide phosphate - reduced ⇌ 3 Hydroxyphenylnonanoyl CoA + Nicotinamide adenine dinucleotide phosphate  (cytosol)
   Genes: k141_213_52

63. R hydroxy phenyl acyl CoA thioesterase  Phenyl C90 (RHACOAEP90)
   3 Hydroxyphenylnonanoyl CoA + H2O → 3 Hydroxy 9 phenylnonanoic acid + Coenzyme A + H+  (cytosol)
   Genes: k141_239_9

64. R 3 Hydroxyacid Acyl CoA Synthetase  Phenyl C90 (ACSPHACP90)
   3 Hydroxy 9 phenylnonanoic acid + ATP + Coenzyme A → 3 Hydroxyphenylnonanoyl CoA + AMP + Diphosphate  (cytosol)
   Genes: k141_86_112

65. R  Hydroxyacyl CoANADP oxidoreductase (RHACOART60)
   3 Oxo 6 acetylthiohexanoyl CoA + H+ + Nicotinamide adenine dinucleotide phosphate - reduced ⇌ 3 Hydroxy 6 acetylthiohexanoyl CoA + Nicotinamide adenine dinucleotide phosphate  (cytosol)
   Genes: k141_213_52

66. R hydroxy acetylthio acyl CoA thioesterase  Acetylthio C60 (RHACOAET60)
   3 Hydroxy 6 acetylthiohexanoyl CoA + H2O → 3 Hydroxy 6acetylthiohexanoic acid + Coenzyme A + H+  (cytosol)
   Genes: k141_239_9

67. R 3 Hydroxyacid Acyl CoA Synthetase  Acetylthio C60 (ACSPHACT60)
   3 Hydroxy 6acetylthiohexanoic acid + ATP + Coenzyme A → 3 Hydroxy 6 acetylthiohexanoyl CoA + AMP + Diphosphate  (cytosol)
   Genes: k141_86_112

68. R 3 Hydroxyacid Acyl CoA Synthetase  C160 (ACSPHAC160)
   3 Hydroxyhexadecanoic acid + ATP + Coenzyme A → 3 Hydroxyhexadecanoyl CoA + AMP + Diphosphate  (cytosol)
   Genes: k141_86_112

69. R hydroxy acyl CoA thioesterase  C160 (RHACOAE160)
   3 Hydroxyhexadecanoyl CoA + H2O → 3 Hydroxyhexadecanoic acid + Coenzyme A + H+  (cytosol)
   Genes: k141_239_9

70. R 3 Hydroxyacid Acyl CoA Synthetase  C50 (ACSPHAC50)
   3 Hydroxypentanoic acid + ATP + Coenzyme A → 3 Hydroxpypentoyl CoA + AMP + Diphosphate  (cytosol)
   Genes: k141_86_112

71. R hydroxy acyl CoA thioesterase  C50 (RHACOAE50)
   3 Hydroxpypentoyl CoA + H2O → 3 Hydroxypentanoic acid + Coenzyme A + H+  (cytosol)
   Genes: k141_239_9

72. R 3 Hydroxyacid Acyl CoA Synthetase  Acetylthio C40 (ACSPHACT40)
   3 Hydroxy 4 acetylthiobutanoic acid + ATP + Coenzyme A → 3 Hydroxy 4 acetylthiobutanyl CoA + AMP + Diphosphate  (cytosol)
   Genes: k141_86_112

73. R hydroxy acetylthio acyl CoA thioesterase  Acetylthio C40 (RHACOAET40)
   3 Hydroxy 4 acetylthiobutanyl CoA + H2O → 3 Hydroxy 4 acetylthiobutanoic acid + Coenzyme A + H+  (cytosol)
   Genes: k141_239_9

Genes: k141_86_112, k141_239_9, k141_213_52